# Cardiolipin Biosynthesis CL(18:0/14:0/20:3(11Z,14Z,17Z)/22:5(7Z,10Z,13Z,16Z,19Z)) (SMP0289326)

Organism: Mus musculus
Category: Metabolite Pathway / Metabolic

## Description
Cardiolipin (CL) is an important component of the inner mitochondrial membrane where it constitutes about 20% of the total lipid composition. It is essential for the optimal function of numerous enzymes that are involved in mitochondrial energy metabolism (Wikipedia). Cardiolipin biosynthesis occurs mainly in the mitochondria, but there also exists an alternative synthesis route for CDP-diacylglycerol that takes place in the endoplasmic reticulum. This second route may supplement this pathway. All membrane-localized enzymes are coloured dark green in the image. First, dihydroxyacetone phosphate (or glycerone phosphate) from glycolysis is used by the cytosolic enzyme glycerol-3-phosphate dehydrogenase [NAD(+)] to synthesize sn-glycerol 3-phosphate. Second, the mitochondrial outer membrane enzyme glycerol-3-phosphate acyltransferase esterifies an acyl-group to the sn-1 position of sn-glycerol 3-phosphate to form 1-acyl-sn-glycerol 3-phosphate (lysophosphatidic acid or LPA). Third, the enzyme 1-acyl-sn-glycerol-3-phosphate acyltransferase converts LPA into phosphatidic acid (PA or 1,2-diacyl-sn-glycerol 3-phosphate) by esterifying an acyl-group to the sn-2 position of the glycerol backbone. PA is then transferred to the inner mitochondrial membrane to continue cardiolipin synthesis. Fourth, magnesium-dependent phosphatidate cytidylyltransferase catalyzes the conversion of PA into CDP-diacylglycerol. Fifth, CDP-diacylglycerol--glycerol-3-phosphate 3-phosphatidyltransferase synthesizes phosphatidylglycerophosphate (PGP). Sixth, phosphatidylglycerophosphatase and protein-tyrosine phosphatase dephosphorylates PGP to form phosphatidylglycerol (PG). Last, cardiolipin synthase catalyzes the synthesis of cardiolipin by transferring a phosphatidyl group from a second CDP-diacylglycerol to PG. It requires a divalent metal cation cofactor.

## Reactions among these elements
1. Dihydroxyacetone phosphate + NADH => Glycerol 3-phosphate + NAD; catalyst: Glycerol-3-phosphate dehydrogenase [NAD(+)], cytoplasmic (Gpd1)

## Proteins
Glycerol-3-phosphate dehydrogenase [NAD(+)], cytoplasmic (Gpd1, P13707); Glycerol-3-phosphate dehydrogenase [NAD(+)], cytoplasmic (Gpd1, Q5DTS5); 1-Acyl-sn-glycerol-3-phosphate acyltransferase epsilon (Agpat5, Q9D1E8); 1-acyl-sn-glycerol-3-phosphate acyltransferase epsilon (Agpat5, Q8CGN6); Phosphatidate cytidylyltransferase 2 (Cds2, Q99L43); Phosphatidate cytidylyltransferase 2 (Cds2, Q6NSU1); CDP-diacylglycerol--glycerol-3-phosphate 3-phosphatidyltransferase, mitochondrial (Pgs1, Q8BHF7); CDP-diacylglycerol--glycerol-3-phosphate 3-phosphatidyltransferase, mitochondrial (Pgs1, Q8R4R7); Phosphatidylglycerophosphatase and protein-tyrosine phosphatase 1 (Ptpmt1, Q66GT5); Phosphatidylglycerophosphatase and protein-tyrosine phosphatase 1 (Ptpmt1, Q9D622); Glycerol-3-phosphate acyltransferase

## Genes in the diagram
Gpam

## Metabolites
CDP-DG(18:0/14:0); Coenzyme A; Cytidine monophosphate; Cytidine triphosphate; Dihydroxyacetone phosphate; Glycerol 3-phosphate; Heptadecanoyl-CoA; Hydrogen Ion; LysoPA(18:0/0:0); NAD; NADH; PA(18:0/14:0); PG(16:0/16:0); PGP(18:0/14:0); Phosphate; Pyrophosphate; Tetradecanoyl-CoA ; Water

## References
PMID 3027100, PMID 3755721, PMID 3015943, PMID 1721057, PMID 16682971, PMID 16141072